blankName (saracardoso/Metabolic_Models): Bile acid biosynthesis (part 2 of 2)
Organism: Homo sapiens
230 reactions and 97 genes.

117. MAR01685, EC 1.14.13.15
   5beta-cholestane-3alpha,7alpha,26-triol + NADP+ => 3alpha,7alpha-dihydroxy-5beta-cholestan-26-al + H+ + NADPH  (mitochondria)
   Genes: CYP27A1
   Evidence: PMID 1708392, 9660774 Closed in the default model.

118. MAR01693, EC 1.14.13.15
   3alpha,7alpha-dihydroxy-5beta-cholestan-26-al + NADPH + O2 => 3alpha,7alpha-dihydroxy-5beta-cholestanate + H2O + NADP+  (mitochondria)
   Genes: CYP27A1
   Evidence: PMID 1708392, 9660774 Closed in the default model.

119. RE1807M, EC 1.14.13.67
   3alpha,7alpha-dihydroxy-5beta-cholestan-26-al + H2O + NADP+ => 3alpha,7alpha-dihydroxy-5beta-cholestanate + 2 H+ + NADPH  (mitochondria)
   Genes: CYP27A1
   Evidence: PMID 9660774 Closed in the default model.

120. 5-Beta-Cytochrome P450, Family 27, Subfamily A, Polypeptide 1, EC 1.14.13.15
   5beta-cholestane-3alpha,7alpha,26-triol + H+ + NADPH + O2 => 3alpha,7alpha-dihydroxy-5beta-cholestan-26-al + 2 H2O + NADP+  (mitochondria)
   Genes: CYP27A1 Closed in the default model.

121. RE1804M, EC 1.5.3.11
   5beta-cholestane-3alpha,7alpha,26-triol + NAD+ => 3alpha,7alpha-dihydroxy-5beta-cholestan-26-al + H+ + NADH  (mitochondria)
   Genes: CYP27A1
   Evidence: PMID 9660774 Closed in the default model.

122. MAR01687, EC 1.14.15.15
   5beta-cholestane-3alpha,7alpha-diol + H+ + NADPH + O2 => 5beta-cholestane-3alpha,7alpha,27-triol + H2O + NADP+  (mitochondria)
   Genes: CYP27A1
   Evidence: PMID 11454857 Closed in the default model.

123. MAR01689, EC 1.14.15.15
   5beta-cholestane-3alpha,7alpha,27-triol + NAD+ => 3alpha,7alpha-dihydroxy-5beta-cholestan-27-al + H+ + NADH  (mitochondria)
   Genes: CYP27A1
   Evidence: PMID 9660774 Closed in the default model.

124. MAR01691, EC 1.14.13.15
   3alpha,7alpha-dihydroxy-5beta-cholestan-27-al + H2O + NADP+ => 3alpha,7alpha-dihydroxy-5beta-cholestanate + 2 H+ + NADPH  (mitochondria)
   Genes: CYP27A1
   Evidence: PMID 9660774 Closed in the default model.

125. MAR01699, EC 6.2.1.28, 6.2.1.7
   3alpha,7alpha-dihydroxy-5beta-cholestanate + ATP + CoA => 25(R)DHCA-CoA + AMP + PPi  (endoplasmic reticulum)
   Genes: SLC27A5 or SLC27A2
   Evidence: PMID 10198260, 12543708, 3183523 Closed in the default model.

126. MAR01700, EC 6.2.1.28, 6.2.1.7
   3alpha,7alpha-dihydroxy-5beta-cholestanate + ATP + CoA => 25(R)DHCA-CoA + AMP + PPi  (peroxisome)
   Genes: SLC27A5 or SLC27A2
   Evidence: PMID 10198260, 12543708, 3183523

127. MAR01703, EC 5.1.99.4
   25(R)DHCA-CoA <=> 25(S)DHCA-CoA  (peroxisome)
   Genes: AMACR
   Evidence: PMID 7649182, 11060344, 10655068

128. MAR01704, EC 1.17.99.3
   25(S)DHCA-CoA + O2 => 3alpha,7alpha-dihydroxy-5beta-cholest-24-enoyl-CoA + H2O2  (peroxisome)
   Genes: ACOX2
   Evidence: PMID 8943006, 8387517

129. MAR01706, EC 4.2.1.107
   3alpha,7alpha-dihydroxy-5beta-cholest-24-enoyl-CoA + H2O => (24R,25R)3alpha,7alpha,24-trihydroxy-5beta-cholestanoyl-CoA  (peroxisome)
   Genes: ACAA1 and EHHADH and HSD17B4
   Evidence: PMID 8902629 Closed in the default model.

130. MAR01708, EC 4.2.1.107
   (24R,25R)3alpha,7alpha,24-trihydroxy-5beta-cholestanoyl-CoA + NAD+ => 3alpha,7alpha-dihydroxy-24-oxo-5beta-cholestanoyl coa + H+ + NADH  (peroxisome)
   Genes: ACAA1 and EHHADH and HSD17B4
   Evidence: PMID 8902629

131. MAR01710, EC 2.3.1.176, 2.3.1.154
   3alpha,7alpha-dihydroxy-24-oxo-5beta-cholestanoyl coa + CoA => chenodeoxycholoyl-CoA + propanoyl-CoA  (peroxisome)
   Genes: ACAA1 or SCP2 or MYO5B
   Evidence: PMID 1703300, 10706581

132. MAR01720, EC 2.3.1.65
   chenodeoxycholoyl-CoA + taurine => CoA + taurochenodeoxycholate  (peroxisome)
   Genes: BAAT
   Evidence: PMID 12810727, 6884990

133. Bile Acid Coenzyme A: Amino Acid N-Acyltransferase, EC 2.3.1.65
   chenodeoxycholoyl-CoA + glycine => CoA + glycochenodeoxycholate  (peroxisome)
   Genes: BAAT Closed in the default model.

134. Hydroxysteroid (17-Beta) Dehydrogenase 4
   (24R,25R)3alpha,7alpha,24-trihydroxy-5beta-cholestanoyl-CoA + 2 H+ + 2 NADPH + O2 => 3alpha,7alpha-dihydroxy-5beta-cholest-24-enoyl-CoA + 3 H2O + 2 NADP+  (peroxisome)
   Genes: HSD17B4 Closed in the default model.

135. Acyl-Coenzyme A Oxidase 2, Branched Chain, EC 1.3.3.6
   3alpha,7alpha-dihydroxy-5beta-cholest-24-enoyl-CoA + FADH2 + 0.5 O2 => (24R,25R)3alpha,7alpha,24-trihydroxy-5beta-cholestanoyl-CoA + FAD  (peroxisome)
   Genes: ACOX2
   Evidence: PMID 11181649 Closed in the default model.

136. Peroxisomal Thiolase 2, EC 2.7.7.4
   7 3alpha,7alpha-dihydroxy-5beta-cholest-24-enoyl-CoA + 3 CO2 + 8 CoA + 2 H2O => 8 propanoyl-CoA + 7 Chenodeoxyglycocholoyl Coenzyme A  (peroxisome)
   Genes: SCP2
   Evidence: PMID 1703300

137. Bile Acid Coenzyme A: Amino Acid N-Acyltransferase, EC 2.3.1.65
   glycine + Chenodeoxyglycocholoyl Coenzyme A => CoA + glycochenodeoxycholate  (peroxisome)
   Genes: BAAT

138. Alpha-Methylacyl Coenzyme A Racemase (Reductase), EC 5.1.99.4
   25(R)DHCA-CoA + 0.5 O2 => 3alpha,7alpha-dihydroxy-5beta-cholest-24-enoyl-CoA + H2O  (peroxisome)
   Genes: AMACR

139. Propionyl Coenzyme A C2-Trimethyltridecanoyltransferase, EC 2.3.1.154
   25(R)DHCA-CoA + CoA + O2 => chenodeoxycholoyl-CoA + H2O + propanoyl-CoA  (peroxisome)
   Genes: SCP2
   Evidence: PMID 10706581

140. MAR01727, EC 6.2.1.7
   AMP + chenodeoxycholoyl-CoA + PPi => ATP + chenodiol + CoA  (endoplasmic reticulum)
   Genes: SLC27A5 or SLC27A2
   Evidence: PMID 10749848, 10884298, 15026425, 438652, 6173037 Closed in the default model.

141. MAR01735, EC 1.14.13.98
   cholesterol + H+ + NADPH + O2 => 24-hydroxycholesterol + H2O + NADP+  (cytosol)
   Genes: CYP46A1
   Evidence: PMID 14640697, 10377398

142. MAR01737, EC 1.14.13.99
   24-hydroxycholesterol + H+ + NADPH + O2 => cholest-5-ene-3beta,7alpha,24(S)-triol + H2O + NADP+  (cytosol)
   Genes: CYP39A1
   Evidence: PMID 10748047

143. MAR01738, EC 1.1.1.181
   cholest-5-ene-3beta,7alpha,24(S)-triol + NAD+ => 4-cholesten-7alpha,24(S)-diol-3-one + H+ + NADH  (cytosol)
   Genes: HSD3B7
   Evidence: PMID 12679481, 11067870

144. MAR01739, EC 1.14.13.95
   4-cholesten-7alpha,24(S)-diol-3-one + H+ + NADPH + O2 => 4-cholesten-7alpha,12alpha,24(S)-triol-3-one + H2O + NADP+  (cytosol)
   Genes: CYP8B1
   Evidence: PMID 10051404

145. MAR01740, EC 1.3.1.3
   4-cholesten-7alpha,12alpha,24(S)-triol-3-one + H+ + NADPH => 5beta-cholestan-7alpha,12alpha,24(S)-triol-3-one + NADP+  (cytosol)
   Genes: AKR1D1
   Evidence: PMID 7508385

146. MAR01742, EC 1.1.1.50
   5beta-cholestan-7alpha,12alpha,24(S)-triol-3-one + H+ + NADPH => 5beta-cholestan-3alpha,7alpha,12alpha,24(S)-tetrol + NADP+  (cytosol)
   Genes: AKR1C4
   Evidence: PMID 11158055

147. MAR01741, EC 1.3.1.3
   4-cholesten-7alpha,24(S)-diol-3-one + H+ + NADPH => 5beta-cholestan-7alpha,24(S)-diol-3-one + NADP+  (cytosol)
   Genes: AKR1D1
   Evidence: PMID 7508385

148. MAR01743, EC 1.1.1.50
   5beta-cholestan-7alpha,24(S)-diol-3-one + H+ + NADPH => 5beta-cholestan-3alpha,7alpha,24(S)-triol + NADP+  (cytosol)
   Genes: AKR1C4
   Evidence: PMID 11158055

149. MAR01746, EC 1.14.13.15
   5beta-cholestan-3alpha,7alpha,12alpha,24(S)-tetrol + H+ + NADPH + O2 => 5beta-cholestan-3alpha,7alpha,12alpha,24(S),27-pentol + H2O + NADP+  (mitochondria)
   Genes: CYP27A1
   Evidence: PMID 1708392, 2019602, 9660774

150. MAR01748, EC 1.14.13.15
   5beta-cholestan-3alpha,7alpha,12alpha,24(S),27-pentol + H+ + NADPH + O2 => 3alpha,7alpha,12alpha,24(S)-tetrahydroxy-5beta-cholestan-27-al + 2 H2O + NADP+  (mitochondria)
   Genes: CYP27A1
   Evidence: PMID 1708392, 9660774

151. MAR01750, EC 1.14.13.15
   3alpha,7alpha,12alpha,24(S)-tetrahydroxy-5beta-cholestan-27-al + NADPH + O2 => H2O + NADP+ + tetraHCA  (mitochondria)
   Genes: CYP27A1
   Evidence: PMID 1708392, 9660774

152. MAR01747, EC 1.14.13.15
   5beta-cholestan-3alpha,7alpha,24(S)-triol + H+ + NADPH + O2 => 5beta-cholestan-3alpha,7alpha,24(S),27-tetrol + H2O + NADP+  (mitochondria)
   Genes: CYP27A1
   Evidence: PMID 1708392, 2019602, 9660774

153. MAR01749, EC 1.14.13.15
   5beta-cholestan-3alpha,7alpha,24(S),27-tetrol + H+ + NADPH + O2 => 3alpha,7alpha,24(S)-trihydroxy-5beta-cholestan-27-al + 2 H2O + NADP+  (mitochondria)
   Genes: CYP27A1
   Evidence: PMID 1708392, 9660774

154. MAR01751, EC 1.14.13.15
   3alpha,7alpha,24(S)-trihydroxy-5beta-cholestan-27-al + NADPH + O2 => 3,7,24THCA + H2O + NADP+  (mitochondria)
   Genes: CYP27A1
   Evidence: PMID 1708392, 9660774

155. MAR01754, EC 6.2.1.7
   ATP + CoA + tetraHCA => 25(R)TetraHCA-CoA + AMP + PPi  (cytosol)
   Genes: SLC27A5 or SLC27A2
   Evidence: PMID 10479480, 10749848, 11980911

156. MAR01756, EC 6.2.1.7
   3,7,24THCA + ATP + CoA => 3,7,24THCA-CoA + AMP + PPi  (cytosol)
   Genes: SLC27A5 or SLC27A2
   Evidence: PMID 10479480, 10749848, 11980911

157. MAR01760, EC 5.1.99.4
   25(R)TetraHCA-CoA => (24R,25R)3alpha,7alpha,12alpha,24-tetrahydroxy-5beta-cholestanoyl-CoA  (peroxisome)
   Genes: AMACR
   Evidence: PMID 7649182, 11060344, 10655068

158. MAR01761, EC 5.1.99.4
   3,7,24THCA-CoA => (24R,25R)3alpha,7alpha,24-trihydroxy-5beta-cholestanoyl-CoA  (peroxisome)
   Genes: AMACR
   Evidence: PMID 7649182, 11060344, 10655068

159. MAR01762, EC 1.14.13.15
   cholesterol + H+ + NADPH + O2 => 27-hydroxycholesterol + H2O + NADP+  (mitochondria)
   Genes: CYP27A1
   Evidence: PMID 1708392

160. MAR01765, EC 1.14.13.100
   27-hydroxycholesterol + H+ + NADPH + O2 => cholest-5-ene-3beta,7alpha,27-triol + H2O + NADP+  (cytosol)
   Genes: CYP7B1
   Evidence: PMID 10588945

161. MAR01766, EC 1.1.1.181
   cholest-5-ene-3beta,7alpha,27-triol + NAD+ => 4-cholesten-7alpha,27-diol-3-one + H+ + NADH  (cytosol)
   Genes: HSD3B7
   Evidence: PMID 12679481, 11067870

162. MAR01767, EC 1.14.13.95
   4-cholesten-7alpha,27-diol-3-one + H+ + NADPH + O2 => 4-cholesten-7alpha,12alpha,27-triol-3-one + H2O + NADP+  (cytosol)
   Genes: CYP8B1
   Evidence: PMID 10051404 Closed in the default model.

163. MAR01768, EC 1.3.1.3
   4-cholesten-7alpha,12alpha,27-triol-3-one + H+ + NADPH => 5beta-cholestan-7alpha,12alpha,27-triol-3-one + NADP+  (cytosol)
   Genes: AKR1D1
   Evidence: PMID 7508385 Closed in the default model.

164. MAR01770, EC 1.1.1.50
   5beta-cholestan-7alpha,12alpha,27-triol-3-one + H+ + NADPH => 5beta-cholestane-3alpha,7alpha,12alpha,26-tetrol + NADP+  (cytosol)
   Genes: AKR1C4
   Evidence: PMID 11158055 Closed in the default model.

165. MAR01769, EC 1.3.1.3
   4-cholesten-7alpha,27-diol-3-one + H+ + NADPH => 5beta-cholestan-7alpha,27-diol-3-one + NADP+  (cytosol)
   Genes: AKR1D1
   Evidence: PMID 7508385

166. MAR01771, EC 1.1.1.50
   5beta-cholestan-7alpha,27-diol-3-one + H+ + NADPH => 5beta-cholestane-3alpha,7alpha,26-triol + NADP+  (cytosol)
   Genes: AKR1C4
   Evidence: PMID 11158055

167. MAR01776, EC 1.14.99.38
   cholesterol + H+ + NADPH + O2 => 25-hydroxycholesterol + H2O + NADP+  (endoplasmic reticulum)
   Genes: CH25H
   Evidence: PMID 9852097 Closed in the default model.

168. MAR01777, EC 1.14.13.100
   25-hydroxycholesterol + H+ + NADPH + O2 => cholest-5-ene-3beta,7alpha,25-triol + H2O + NADP+  (endoplasmic reticulum)
   Genes: CYP7B1
   Evidence: PMID 10588945

169. MAR01781, EC 1.14.99.38
   cholesterol + H+ + NADPH + O2 => 20-hydroxycholesterol + H2O + NADP+  (endoplasmic reticulum)
   Genes: CH25H
   Evidence: PMID 9852097 Closed in the default model.

170. MAR01783, EC 1.1.1.145, 5.3.3.1
   20-hydroxycholesterol + NAD+ => 7alpha-hydroxycholest-4-en-3-one + H+ + NADH  (endoplasmic reticulum)
   Genes: HSD3B1 or HSD3B2
   Evidence: PMID 11067870, 11454857, 10599696, 1401999 Closed in the default model.

171. MAR01784, EC 1.14.99.38
   cholesterol + H+ + NADPH + O2 => 26-hydroxycholesterol + H2O + NADP+  (mitochondria)
   Genes: CH25H
   Evidence: PMID 9852097 Closed in the default model.

172. RE2814M, EC 3.5.1.14
   26-hydroxycholesterol + NAD+ => H+ + NADH + 7alpha-hydroxycholest-4-en-3-one  (mitochondria) Closed in the default model.

173. MAR01785, EC 1.14.99.38
   cholesterol + H+ + NADPH + O2 => 26-hydroxycholesterol + H2O + NADP+  (endoplasmic reticulum)
   Genes: CH25H
   Evidence: PMID 9852097 Closed in the default model.

174. MAR01787
   26-hydroxycholesterol + NAD+ => 7alpha-hydroxycholest-4-en-3-one + H+ + NADH  (endoplasmic reticulum) Closed in the default model.

175. Oxysterol 7Alpha-Hydroxylase
   26-hydroxycholesterol + H+ + NADPH + O2 => H2O + NADP+ + cholest-5-ene-3beta,7alpha,27-triol  (endoplasmic reticulum)
   Genes: CYP7B1

176. MAR01786, EC 1.14.99.38
   cholesterol + H+ + NADPH + O2 => 26-hydroxycholesterol + H2O + NADP+  (cytosol)
   Genes: CH25H
   Evidence: PMID 9852097

177. MAR01797, EC 1.14.13.-
   26-hydroxycholesterol + H+ + NADPH + O2 => cholest-5-ene-3beta,7alpha,27-triol + H2O + NADP+  (cytosol)
   Genes: CYP2E1 or CYP27A1
   Evidence: PMID 11181760, 11067870, 11454857 Closed in the default model.

178. MAR01802, EC 1.14.13.-
   5beta-cholestan-3alpha,7alpha,12alpha-triol + H+ + NADPH + O2 => 5beta-cholestane-3alpha,7alpha,12alpha,27-tetraol + H2O + NADP+  (mitochondria)
   Genes: CYP2E1 or CYP27A1
   Evidence: PMID 9660774, 9660774, 9210654 Closed in the default model.

179. MAR01810, EC 1.14.13.67
   5beta-cholestan-3alpha,7alpha,12alpha-triol + H+ + NADPH + O2 => 5beta-cholestane-3alpha,7alpha,12alpha,25-tetrol + H2O + NADP+  (endoplasmic reticulum)
   Genes: CYP3A4
   Evidence: PMID 11454857, 9931427, 10706592

180. MAR01811, EC 1.14.13.15
   5beta-cholestane-3alpha,7alpha,12alpha,25-tetrol + H+ + NADPH + O2 => 5beta-cholestane-3alpha,7alpha,12alpha,24s,25-pentol + H2O + NADP+  (endoplasmic reticulum)
   Genes: CYP27A1
   Evidence: PMID 11454857

181. MAR01813, EC 1.1.1.-
   3alpha,7alpha,12alpha,25-tetrahydroxy-5beta-cholestane-24-one + H+ + NADPH <=> 5beta-cholestane-3alpha,7alpha,12alpha,24s,25-pentol + NADP+  (endoplasmic reticulum)
   Genes: HSD17B14 or HSD3B7 or DHRS2 or HTATIP2 or RDH10 or MDH1B or RDH12 or CBR4 or CTBP1 or RDH13 or BDH2 or HSD11B1L or SDR9C7 or SDR16C5 or HSD11B2 or SDR42E2 or SDR42E1 or WWOX or AKR1C1 or ADH5 or AKR1B10 or HSD17B11 or AKR1C4 or HSD17B8 or AKR1B15 or RDH14
   Evidence: PMID 9931427, 10706592

182. MAR01831, EC 1.14.13.17
   cholate + H2O + NADP+ => 3alpha,12alpha-dihydroxy-5beta-cholanate + H+ + NADPH + O2  (endoplasmic reticulum)
   Genes: CYP7A1
   Evidence: PMID 12393855, 11344576 Closed in the default model.

183. MAR01833, EC 6.2.1.7
   3alpha,12alpha-dihydroxy-5beta-cholanate + ATP + CoA => AMP + deoxycholoyl-CoA + PPi  (endoplasmic reticulum)
   Genes: SLC27A5 or SLC27A2
   Evidence: PMID 6639941 Closed in the default model.

184. UDP-Glucuronosyltransferase (UGT) ER (deoxycholic acid), EC 2.4.1.17
   3alpha,12alpha-dihydroxy-5beta-cholanate + UDP-glucuronate => UDP + Deoxycholic acid-24glucuronide, CDA-24G  (endoplasmic reticulum)
   Genes: UGT2B7 or UGT2A1
   Evidence: PMID 23756265, 21995321 Closed in the default model.

185. UDP-Glucuronosyltransferase (UGT) ER (deoxycholic acid), EC 2.4.1.17
   3alpha,12alpha-dihydroxy-5beta-cholanate + UDP-glucuronate => UDP + Deoxycholic acid-3glucuronide, CDA-3G  (endoplasmic reticulum)
   Genes: UGT2B7 or UGT2A1
   Evidence: PMID 23756265, 21995321 Closed in the default model.

186. MAR01840, EC 1.14.13.95
   H+ + lithocholate + NADPH + O2 => 3alpha,12alpha-dihydroxy-5beta-cholanate + H2O + NADP+  (endoplasmic reticulum)
   Genes: CYP8B1
   Evidence: PMID 11980911 Closed in the default model.

187. MAR01842, EC 6.2.1.-, 2.3.1.65
   AMP + H+ + PPi + taurolithocholate => ATP + lithocholate + taurine  (peroxisome)
   Genes: BAAT
   Evidence: PMID 11980911, 11980911 Closed in the default model.

188. MAR01846, EC 2.8.2.14
   glycolithocholate + PAPS => H+ + PAP + sulfoglycolithocholate  (cytosol)
   Genes: SULT2A1

189. MAR03908, EC 1.13.11.20
   cysteine + O2 => 3-sulfinoalanine + 2 H+  (cytosol)
   Genes: CDO1
   Evidence: PMID 7524679

190. MAR03910, EC 4.1.1.15, 4.1.1.29
   3-sulfinoalanine + 2 H+ => CO2 + hypotaurine  (cytosol)
   Genes: GAD1 or GAD2 or CSAD
   Evidence: PMID 1516767, 6128735, 6956856 Closed in the default model.

191. MAR08063
   2 3-sulfinoalanine + 2 H+ + O2 => 2 L-cysteate  (cytosol) Closed in the default model.

192. MAR08065, EC 4.1.1.15, 4.1.1.29
   H+ + L-cysteate => CO2 + taurine  (cytosol)
   Genes: GAD1 or GAD2 or CSAD Closed in the default model.

193. MAR04679, EC 1.13.11.19
   cysteamine + O2 => H+ + hypotaurine  (cytosol)
   Genes: ADO
   Evidence: PMID 17153586, 17581819, 3657558

194. MAR08064
   2 3-sulfinoalanine + 2 H+ + O2 => 2 L-cysteate  (mitochondria)

195. Cytochrome P450, Family 46, Subfamily A, Polypeptide 1
   cholesterol + H+ + NADPH + O2 => H2O + NADP+ + 24-hydroxycholesterol  (endoplasmic reticulum)
   Genes: CYP46A1

196. Oxysterol 7-Alpha-Hydroxylase, EC 1.14.13.15
   H+ + NADPH + O2 + 24-hydroxycholesterol => H2O + NADP+ + cholest-5-ene-3beta,7alpha,24(S)-triol  (endoplasmic reticulum)
   Genes: CYP39A1

197. Steroid Delta-Isomerase, EC 5.3.3.1
   NAD+ + 20-hydroxycholesterol => H+ + NADH + 7alpha-hydroxycholest-4-en-3-one  (mitochondria)
   Genes: HSD3B1 or HSD3B2
   Evidence: PMID 10599696, 11067870, 11454857, 1401999 Closed in the default model.

198. 3Alpha-Hydroxysteroid 3-Dehydrogenase (Si-Specific), EC 1.1.1.50
   5beta-cholestane-3alpha,7alpha-diol + 2 NADP+ => 2 H+ + 2 NADPH + 7alpha-hydroxycholest-4-en-3-one  (mitochondria)
   Evidence: PMID 11454857 Closed in the default model.

199. Formation of 7-Ketolithocholate
   H+ + NADPH + O2 + Chenodeoxycholate => 2 H2O + NADP+ + 7-Ketolithocholate  (cytosol)
   Evidence: PMID 11344576, 6631218

200. Formation of Ursodeoxycholate
   H+ + NADPH + 7-Ketolithocholate => NADP+ + ursodeoxycholate  (cytosol)
   Evidence: PMID 11344576, 6631218

201. Formation of Ursodeoxycholyl Coa
   ATP + CoA + ursodeoxycholate => AMP + PPi + Ursodeoxycholyl Coenzyme A  (cytosol)
   Evidence: PMID 11344576, 6631218

202. Ursodeoxycholic acid sulfotransferase, EC 2.8.2.14
   PAPS + ursodeoxycholate => H+ + PAP + Ursodeoxycholic acid 3-sulfate  (cytosol)
   Genes: SULT2A1
   Evidence: PMID 16949895, 19131563, 25210150

203. MAR10128
   ATP + CoA + ursodeoxycholate => AMP + PPi + ursodeoxycholoyl-CoA  (cytosol)

204. MAR10129
   H2O + ursodeoxycholoyl-CoA => CoA + H+ + ursodeoxycholate  (cytosol) Closed in the default model.

205. 3-dehydro-chenodehydroxycholic acid formation, EC 1.14.13.97
   H+ + NADPH + O2 + Chenodeoxycholate => 2 H2O + NADP+ + 3-Dehydrochenodeoxychollyc acid; 7oxo-3alpha-hydroxy-5beta-cholan-24-oic acid  (cytosol)
   Genes: CYP3A4
   Evidence: PMID 15708356, 17263554 Closed in the default model.

206. UDP-Glucuronosyltransferase (UGT) (cholic acid), EC 2.4.1.17
   cholate + UDP-glucuronate => UDP + Cholic acid-24glucuronide, CA-24G  (endoplasmic reticulum)
   Genes: UGT2A1
   Evidence: PMID 10529008, 8244999, 21995321, 23756265 Closed in the default model.

207. UDP-Glucuronosyltransferase (UGT) cytosolic (chenodeoxycholic acid), EC 2.4.1.17
   UDP-glucuronate + Chenodeoxycholate => UDP + Chenodeoxycholic acid-24glucuronide, CDCA-24G  (cytosol)
   Genes: UGT2A3 or UGT2A1 or UGT1A3
   Evidence: PMID 17058234, 23756265, 25210150 Closed in the default model.

208. UDP-Glucuronosyltransferase (UGT) (chenodeoxycholic acid), EC 2.4.1.17
   UDP-glucuronate + Chenodeoxycholate => UDP + Chenodeoxycholic acid-24glucuronide, CDCA-24G  (endoplasmic reticulum)
   Genes: UGT2A3 or UGT2A1 or UGT1A3
   Evidence: PMID 17058234, 23756265, 25210150 Closed in the default model.

209. UDP-Glucuronosyltransferase (UGT) cytosolic (chenodeoxycholic acid), EC 2.4.1.17
   UDP-glucuronate + Chenodeoxycholate => UDP + Chenodeoxycholic acid-3glucuronide, CDCA-3G  (cytosol)
   Genes: UGT2A3 or UGT2B7 or UGT2A1
   Evidence: PMID 17058234, 23756265, 25210150, 16749861, 10529008 Closed in the default model.

210. UDP-Glucuronosyltransferase (UGT) ER (chenodeoxycholic acid), EC 2.4.1.17
   UDP-glucuronate + Chenodeoxycholate => UDP + Chenodeoxycholic acid-3glucuronide, CDCA-3G  (endoplasmic reticulum)
   Genes: UGT2A3 or UGT2B7 or UGT2A1
   Evidence: PMID 17058234, 23756265, 25210150, 16749861, 10529008 Closed in the default model.

211. Chenodeoxycholic acid 6alpha-hydroxylase, EC 1.14.13.97
   H+ + NADPH + O2 + Chenodeoxycholate => H2O + NADP+ + Hyocholic acid; gamma-Muricholate  (cytosol)
   Genes: CYP3A4
   Evidence: PMID 10216279, 17263554 Closed in the default model.

212. UDP-Glucuronosyltransferase (UGT) cytosolic (hyocholic acid), EC 2.4.1.17
   UDP-glucuronate + Hyocholic acid; gamma-Muricholate => UDP + Hyocholic acid-24glucuronide, HCA-24G  (cytosol)
   Genes: UGT2A3 or UGT2B7 or UGT2A1
   Evidence: PMID 10529008, 8244999, 21995321, 23756265 Closed in the default model.

213. UDP-Glucuronosyltransferase (UGT) cytosolic (hyocholic acid), EC 2.4.1.17
   UDP-glucuronate + Hyocholic acid; gamma-Muricholate => UDP + Hyocholic acid-6glucuronide, HCA-6G  (cytosol)
   Genes: UGT2B4 or UGT2B7
   Evidence: PMID 10529008, 8244999, 23756265 Closed in the default model.

214. UDP-Glucuronosyltransferase (UGT) (hyocholic acid), EC 2.4.1.17
   UDP-glucuronate + Hyocholic acid; gamma-Muricholate => UDP + Hyocholic acid-24glucuronide, HCA-24G  (endoplasmic reticulum)
   Genes: UGT2A3 or UGT2B7 or UGT2A1
   Evidence: PMID 10529008, 8244999, 21995321, 23756265 Closed in the default model.

215. UDP-Glucuronosyltransferase (UGT) ER (hyocholic acid), EC 2.4.1.17
   UDP-glucuronate + Hyocholic acid; gamma-Muricholate => UDP + Hyocholic acid-6glucuronide, HCA-6G  (endoplasmic reticulum)
   Genes: UGT2B4 or UGT2B7
   Evidence: PMID 10529008, 8244999, 23756265 Closed in the default model.

216. UDP-Glucuronosyltransferase (UGT) (hyodeoxycholic acid), EC 2.4.1.17
   UDP-glucuronate + hyodeoxycholate => H+ + UDP + Hyodeoxycholic acid-24glucuronide, HDCA-24G  (endoplasmic reticulum)
   Genes: UGT2A3 or UGT2A1 or UGT1A3
   Evidence: PMID 10529008, 8244999, 21995321, 23756265 Closed in the default model.

217. UDP-Glucuronosyltransferase (UGT) ER (hyodeoxycholic acid), EC 2.4.1.17
   UDP-glucuronate + hyodeoxycholate => H+ + UDP + Hyodeoxycholic acid-6glucuronide, HDCA-6G  (endoplasmic reticulum)
   Genes: UGT2A3 or UGT2B4 or UGT2B7 or UGT2A1
   Evidence: PMID 10529008, 8244999, 23756265 Closed in the default model.

218. UDP-Glucuronosyltransferase (UGT) ER (lithocholic acid), EC 2.4.1.17
   lithocholate + UDP-glucuronate => UDP + Lithocholic acid-24glucuronide, CDCA-24G  (endoplasmic reticulum)
   Genes: UGT2A3 or UGT2B7 or UGT2A1 or UGT1A3
   Evidence: PMID 17058234, 23756265, 25210150 Closed in the default model.

219. UDP-Glucuronosyltransferase (UGT) ER (lithocholic acid), EC 2.4.1.17
   lithocholate + UDP-glucuronate => UDP + Lithocholic acid-3glucuronide, CDCA-3G  (endoplasmic reticulum)
   Genes: UGT2A3 or UGT2B7 or UGT2A1
   Evidence: PMID 17058234, 23756265, 25210150, 16749861, 10529008, 21995321 Closed in the default model.

220. Taurodeoxycholic acid sulfotransferase, EC 2.8.2.14
   PAPS + taurodeoxycholate => H+ + PAP + Taurodeoxycholic acid 3-sulfate  (cytosol)
   Genes: SULT2A1
   Evidence: PMID 16949895, 19131563, 25210150 Closed in the default model.

221. MAR10080
   ATP + CoA + alpha-muricholic acid => AMP + PPi + alpha-muricholoyl-CoA  (cytosol)
   Evidence: PMID 17404808, 19498215 Closed in the default model.

222. MAR10092
   H2O + alpha-muricholoyl-CoA => CoA + H+ + alpha-muricholic acid  (cytosol)
   Evidence: PMID 12810727, 6884990 Closed in the default model.

223. MAR10094, EC 6.2.1.7
   ATP + CoA + beta-muricholic acid => AMP + PPi + beta-muricholoyl-CoA  (cytosol)
   Evidence: PMID 12810727, 6884990 Closed in the default model.

224. MAR10095
   H2O + beta-muricholoyl-CoA => CoA + H+ + beta-muricholic acid  (cytosol)
   Evidence: PMID 12810727, 6884990 Closed in the default model.

225. MAR10097, EC 6.2.1.7
   ATP + CoA + omega-muricholic acid => AMP + PPi + omega-muricholoyl-CoA  (cytosol)
   Evidence: PMID 12810727, 6884990

226. MAR10098
   H2O + omega-muricholoyl-CoA => CoA + H+ + omega-muricholic acid  (cytosol)
   Evidence: PMID 12810727, 6884990 Closed in the default model.

227. MAR10105, EC 6.2.1.7
   ATP + CoA + hyocholic acid => AMP + PPi + hyocholoyl-CoA  (cytosol)
   Evidence: PMID 12810727, 6884990

228. MAR10106
   H2O + hyocholoyl-CoA => CoA + H+ + hyocholic acid  (cytosol)
   Evidence: PMID 12810727, 6884990 Closed in the default model.

229. MAR10111, EC 6.2.1.7
   ATP + CoA + dehydrocholic acid => AMP + PPi + dehydrocholoyl-CoA  (cytosol)
   Evidence: PMID 12810727, 6884990

230. MAR10112
   H2O + dehydrocholoyl-CoA => CoA + H+ + dehydrocholic acid  (cytosol)
   Evidence: PMID 12810727, 6884990 Closed in the default model.